Published model iMM1415: Nucleotide Metabolism
Organism: Mus musculus
1 reaction and 1 gene.
The model file names no subsystems; reactions are grouped by the subsystem or pathway that their identifiers have in BiGG, VMH, KEGG or MetaCyc, so a group may be only a fragment of its pathway.

- ATP C10H12N5O13P3 + Ammonium + UTP C9H11N2O15P3 → ADP C10H12N5O10P2 + CTP C9H12N3O14P3 + 2 H+ + Phosphate in the cytosol. CTP synthase  NH3 (EC 6.3.4.2), encoded by Ctps1.